Inositol phosphate metabolism in Eubacterium rectale M104/1
Subsystem of Path2Models BMID000000142615, a genome-scale metabolic model of Eubacterium rectale M104/1. It holds 1 reaction and 1 gene.
The model assigns no subsystems; reactions are grouped by the KEGG pathway of their KEGG reaction, so a group may be only a fragment of its pathway. Arrows are two-way because the pipeline did not curate directions.

reaction | equation | compartment | EC | gene rule | PMID
MNXR5115_i: D-glyceraldehyde-3-phosphate aldose-ketose-isomerase | glycerone phosphate ⇌ D-glyceraldehyde 3-phosphate | intracellular | 5.3.1.1 | ERE_15610 | -